Psychrobacter_sp__S38_bc33__testmultiplegenomes_RAST_fbamodel_SEED_model (TheMEMOLab/SalmonMicrobialGenomeAtlas_SMGA): Purine metabolism
Organism: Psychrobacter sp.
62 reactions and 49 genes.
The model file names no subsystems; reactions are grouped by the subsystem or pathway that their identifiers have in BiGG, VMH, KEGG or MetaCyc, so a group may be only a fragment of its pathway.

reaction | equation | compartment | EC | gene rule | PMID
ATP:AMP phosphotransferase | ATP + AMP + H+ ⇌ 2 ADP | cytosol_0 | 2.7.4.3 | Psychrobacter_sp._S38_bc33__testmultiplegenomes.RAST.CDS.260 | -
ATP:sulfate adenylyltransferase | ATP + Sulfate ⇌ PPi + APS | cytosol_0 | 2.7.7.4 | Psychrobacter_sp._S38_bc33__testmultiplegenomes.RAST.CDS.2626 | -
hypoxanthine NAD plus oxidoreductase | H2O + NAD + HYXN ⇌ NADH + H+ + XAN | cytosol_0 | 1.17.1.4 | Psychrobacter_sp._S38_bc33__testmultiplegenomes.RAST.CDS.2200 or Psychrobacter_sp._S38_bc33__testmultiplegenomes.RAST.CDS.528 or Psychrobacter_sp._S38_bc33__testmultiplegenomes.RAST.CDS.2199 or Psychrobacter_sp._S38_bc33__testmultiplegenomes.RAST.CDS.2199 | -
xanthine:NAD+ oxidoreductase | H2O + NAD + XAN → NADH + H+ + Urate | cytosol_0 | 1.1.1.204, 1.17.1.4 | Psychrobacter_sp._S38_bc33__testmultiplegenomes.RAST.CDS.528 or (Psychrobacter_sp._S38_bc33__testmultiplegenomes.RAST.CDS.2199 and Psychrobacter_sp._S38_bc33__testmultiplegenomes.RAST.CDS.2200 and Psychrobacter_sp._S38_bc33__testmultiplegenomes.RAST.CDS.2199) | -
XTP pyrophosphohydrolase | H2O + XTP → PPi + 2 H+ + XMP | cytosol_0 | 3.6.1.-, 3.6.1.19, 3.6.1.66 | Psychrobacter_sp._S38_bc33__testmultiplegenomes.RAST.CDS.848 | -
Xanthosine-5'-phosphate:L-glutamine amido-ligase (AMP-forming) | H2O + ATP + L-Glutamine + XMP → PPi + AMP + L-Glutamate + 3 H+ + GMP | cytosol_0 | 6.3.5.2 | Psychrobacter_sp._S38_bc33__testmultiplegenomes.RAST.CDS.1109 or Psychrobacter_sp._S38_bc33__testmultiplegenomes.RAST.CDS.1109 | -
Guanosine 5'-monophosphate phosphohydrolase | H2O + GMP → Phosphate + Guanosine | cytosol_0 | 3.1.3.5 | Psychrobacter_sp._S38_bc33__testmultiplegenomes.RAST.CDS.1822 or Psychrobacter_sp._S38_bc33__testmultiplegenomes.RAST.CDS.881 or Psychrobacter_sp._S38_bc33__testmultiplegenomes.RAST.CDS.1294 | -
ATP GMP phosphotransferase | ATP + H+ + GMP ⇌ ADP + GDP | cytosol_0 | 2.7.4.8 | Psychrobacter_sp._S38_bc33__testmultiplegenomes.RAST.CDS.600 | -
Xanthosine 5'-phosphate phosphohydrolase | H2O + XMP → Phosphate + Xanthosine | cytosol_0 | 3.1.3.5 | Psychrobacter_sp._S38_bc33__testmultiplegenomes.RAST.CDS.1822 or Psychrobacter_sp._S38_bc33__testmultiplegenomes.RAST.CDS.881 or Psychrobacter_sp._S38_bc33__testmultiplegenomes.RAST.CDS.1294 | -
IMP:NAD+ oxidoreductase | H2O + NAD + IMP ⇌ NADH + H+ + XMP | cytosol_0 | 1.1.1.205 | Psychrobacter_sp._S38_bc33__testmultiplegenomes.RAST.CDS.2820 | -
guanosine 3 5 bisdiphosphate 3 diphosphohydrolase | H2O + Guanosine 3',5'-bis(diphosphate) → PPi + GDP | cytosol_0 | 3.1.7.2 | Psychrobacter_sp._S38_bc33__testmultiplegenomes.RAST.CDS.602 | -
Allantoate amidinohydrolase | H2O + Allantoate ⇌ Urea + Ureidoglycolate | cytosol_0 | 3.5.3.4 | Psychrobacter_sp._S38_bc33__testmultiplegenomes.RAST.CDS.2205 | -
Urea amidohydrolase | H2O + 2 H+ + Urea → CO2 + 2 NH3 | cytosol_0 | 3.5.1.5 | (Psychrobacter_sp._S38_bc33__testmultiplegenomes.RAST.CDS.853 and Psychrobacter_sp._S38_bc33__testmultiplegenomes.RAST.CDS.852 and Psychrobacter_sp._S38_bc33__testmultiplegenomes.RAST.CDS.856 and Psychrobacter_sp._S38_bc33__testmultiplegenomes.RAST.CDS.851) or (Psychrobacter_sp._S38_bc33__testmultiplegenomes.RAST.CDS.854 and Psychrobacter_sp._S38_bc33__testmultiplegenomes.RAST.CDS.855) | -
S ureidoglycolate urea lyase glyoxylate forming | Ureidoglycolate ⇌ Glyoxalate + Urea | cytosol_0 | 4.3.2.3 | Psychrobacter_sp._S38_bc33__testmultiplegenomes.RAST.CDS.2204 | -
ATP GDP phosphotransferase | ATP + GDP ⇌ ADP + GTP | cytosol_0 | 2.7.4.6 | Psychrobacter_sp._S38_bc33__testmultiplegenomes.RAST.CDS.1810 | -
Adenosine 5'-monophosphate phosphohydrolase | H2O + AMP → Phosphate + Adenosine | cytosol_0 | 3.1.3.5 | Psychrobacter_sp._S38_bc33__testmultiplegenomes.RAST.CDS.1822 or Psychrobacter_sp._S38_bc33__testmultiplegenomes.RAST.CDS.881 | -
Adenosine aminohydrolase | H2O + H+ + Adenosine → NH3 + Inosine | cytosol_0 | 3.5.4.4 | Psychrobacter_sp._S38_bc33__testmultiplegenomes.RAST.CDS.1623 | -
ATP:adenosine 5'-phosphotransferase | Adenosine + ATP → AMP + H+ + ADP | cytosol_0 | 2.7.1.20, 2.7.1.74 | unknown gene | -
P1 P4 bis5 adenosyl tetraphosphate nucleotidebisphosphohydrolase | H2O + AppppA → 2 ADP | cytosol_0 | 3.6.1.41 | Psychrobacter_sp._S38_bc33__testmultiplegenomes.RAST.CDS.2724 | -
ATP IDP phosphotransferase | ATP + IDP ⇌ ADP + ITP | cytosol_0 | 2.7.4.6 | Psychrobacter_sp._S38_bc33__testmultiplegenomes.RAST.CDS.1810 | -
Inosine 5'-triphosphate pyrophosphohydrolase | H2O + ITP → PPi + 2 H+ + IMP | cytosol_0 | 3.6.1.-, 3.6.1.19, 3.6.1.8 | Psychrobacter_sp._S38_bc33__testmultiplegenomes.RAST.CDS.848 | -
IMP:L-aspartate ligase (GDP-forming) | GTP + L-Aspartate + IMP → Phosphate + GDP + 2 H+ + Adenylosuccinate | cytosol_0 | 6.3.4.4 | Psychrobacter_sp._S38_bc33__testmultiplegenomes.RAST.CDS.1809 | -
N6 1 2 dicarboxyethylAMP AMP lyase fumarate forming | Adenylosuccinate ⇌ AMP + Fumarate | cytosol_0 | 4.3.2.2 | Psychrobacter_sp._S38_bc33__testmultiplegenomes.RAST.CDS.2221 or Psychrobacter_sp._S38_bc33__testmultiplegenomes.RAST.CDS.2221 | -
1 5 Phosphoribosyl 5 amino 4 N succinocarboxamide imidazole AMP lyase | SAICAR ⇌ H+ + Fumarate + AICAR | cytosol_0 | 4.3.2.2 | Psychrobacter_sp._S38_bc33__testmultiplegenomes.RAST.CDS.2221 | -
1 5 Phosphoribosyl 5 amino 4 imidazolecarboxamide pyrophosphate phosphoribosyltransferase | PPi + H+ + AICAR ⇌ PRPP + 5-Amino-4-imidazolecarboxyamide | cytosol_0 | 2.4.2.7 | Psychrobacter_sp._S38_bc33__testmultiplegenomes.RAST.CDS.2285 | -
IMP diphosphate phospho D ribosyltransferase | PRPP + HYXN → PPi + H+ + IMP | cytosol_0 | 2.4.2.8 | Psychrobacter_sp._S38_bc33__testmultiplegenomes.RAST.CDS.2473 | -
Inosine 5'-monophosphate phosphohydrolase | H2O + IMP → Phosphate + Inosine | cytosol_0 | 3.1.3.5, 3.1.3.99 | Psychrobacter_sp._S38_bc33__testmultiplegenomes.RAST.CDS.1822 or Psychrobacter_sp._S38_bc33__testmultiplegenomes.RAST.CDS.881 or Psychrobacter_sp._S38_bc33__testmultiplegenomes.RAST.CDS.1294 | -
IMP 1,2-hydrolase (decyclizing) | H2O + IMP ⇌ FAICAR | cytosol_0 | 2.1.2.3, 3.5.4.10 | Psychrobacter_sp._S38_bc33__testmultiplegenomes.RAST.CDS.1974 | -
10 Formyltetrahydrofolate 5 phosphoribosyl 5 amino 4 imidazolecarboxamide formyltransferase | 10-Formyltetrahydrofolate + AICAR ⇌ Tetrahydrofolate + FAICAR | cytosol_0 | 2.1.2.3 | Psychrobacter_sp._S38_bc33__testmultiplegenomes.RAST.CDS.1974 | -
10 Formyltetrahydrofolate 5 phosphoribosylglycinamide formyltransferase | 10-Formyltetrahydrofolate + GAR ⇌ H+ + Tetrahydrofolate + N-Formyl-GAR | cytosol_0 | 2.1.2.2 | Psychrobacter_sp._S38_bc33__testmultiplegenomes.RAST.CDS.450 | -
5 Phosphoribosylformylglycinamide L glutamine amido ligase ADP forming | H2O + ATP + L-Glutamine + N-Formyl-GAR → ADP + Phosphate + L-Glutamate + H+ + 5'-Phosphoribosylformylglycinamidine | cytosol_0 | 6.3.5.3 | Psychrobacter_sp._S38_bc33__testmultiplegenomes.RAST.CDS.1337 and Psychrobacter_sp._S38_bc33__testmultiplegenomes.RAST.CDS.1337 | -
2 Formamido N1 5 phosphoribosylacetamidine cyclo ligase ADP forming | ATP + 5'-Phosphoribosylformylglycinamidine → ADP + Phosphate + H+ + AIR | cytosol_0 | 6.3.3.1 | Psychrobacter_sp._S38_bc33__testmultiplegenomes.RAST.CDS.449 | -
5 amino 1 5 phospho D ribosylimidazole carbon dioxide ligase ADP forming | ATP + H2CO3 + AIR → ADP + Phosphate + H+ + 5-phosphoribosyl-5-carboxyaminoimidazole | cytosol_0 | 6.3.4.18 | Psychrobacter_sp._S38_bc33__testmultiplegenomes.RAST.CDS.1441 | -
5-carboxyamino-1-(5-phospho-D-ribosyl)imidazole carboxymutase | 5-phosphoribosyl-5-carboxyaminoimidazole ⇌ 5'-Phosphoribosyl-4-carboxy-5-aminoimidazole | cytosol_0 | 5.4.99.18 | Psychrobacter_sp._S38_bc33__testmultiplegenomes.RAST.CDS.1442 | -
1 5 Phosphoribosyl 5 amino 4 carboxyimidazole L aspartate ligase ADP forming | ATP + L-Aspartate + 5'-Phosphoribosyl-4-carboxy-5-aminoimidazole → ADP + Phosphate + H+ + SAICAR | cytosol_0 | 6.3.2.6 | Psychrobacter_sp._S38_bc33__testmultiplegenomes.RAST.CDS.1278 | -
AMP diphosphate phospho D ribosyltransferase | PRPP + Adenine → PPi + AMP + H+ | cytosol_0 | 2.4.2.7, 2.4.2.8 | Psychrobacter_sp._S38_bc33__testmultiplegenomes.RAST.CDS.2285 | -
5 phosphoribosylamine diphosphate phospho alpha D ribosyltransferase glutamate amidating | H2O + L-Glutamine + PRPP → PPi + L-Glutamate + H+ + 5-Phosphoribosylamine | cytosol_0 | 2.4.2.14 | Psychrobacter_sp._S38_bc33__testmultiplegenomes.RAST.CDS.2159 | -
5-Phospho-D-ribosylamine:glycine ligase (ADP-forming) | ATP + Glycine + 5-Phosphoribosylamine → ADP + Phosphate + H+ + GAR | cytosol_0 | 6.3.4.13 | Psychrobacter_sp._S38_bc33__testmultiplegenomes.RAST.CDS.2646 | -
GMP diphosphate 5 phospho alpha D ribosyltransferase | PRPP + Guanine → PPi + H+ + GMP | cytosol_0 | 2.4.2.22, 2.4.2.7, 2.4.2.8 | Psychrobacter_sp._S38_bc33__testmultiplegenomes.RAST.CDS.2473 | -
ADPribose ribophosphohydrolase | H2O + ADPribose → AMP + 2 H+ + ribose-5-phosphate | cytosol_0 | 3.6.1.-, 3.6.1.13, 3.6.1.21 | Psychrobacter_sp._S38_bc33__testmultiplegenomes.RAST.CDS.820 | -
2 Deoxyadenosine 5 diphosphate oxidized thioredoxin 2 oxidoreductase | ADP + trdrd → H2O + dADP + trdox | cytosol_0 | 1.17.4.1 | Psychrobacter_sp._S38_bc33__testmultiplegenomes.RAST.CDS.2176 or Psychrobacter_sp._S38_bc33__testmultiplegenomes.RAST.CDS.2181 | -
ATP dAMP phosphotransferase | ATP + H+ + dAMP ⇌ ADP + dADP | cytosol_0 | 2.7.4.11, 2.7.4.3 | Psychrobacter_sp._S38_bc33__testmultiplegenomes.RAST.CDS.260 | -
ATP dADP phosphotransferase | ATP + dADP ⇌ ADP + dATP | cytosol_0 | 2.7.4.6 | Psychrobacter_sp._S38_bc33__testmultiplegenomes.RAST.CDS.1810 | -
ATP GTP 3 diphosphotransferase | ATP + GTP → AMP + 2 H+ + Guanosine 5'-triphosphate,3'-diphosphate | cytosol_0 | 2.7.6.5 | Psychrobacter_sp._S38_bc33__testmultiplegenomes.RAST.CDS.1535 or Psychrobacter_sp._S38_bc33__testmultiplegenomes.RAST.CDS.602 | -
ATP diphosphate lyase cyclizing 3 5 cyclic AMP forming | ATP → PPi + H+ + cAMP | cytosol_0 | 4.6.1.1 | Psychrobacter_sp._S38_bc33__testmultiplegenomes.RAST.CDS.454 | -
Adenosine 3',5'-phosphate 5'-nucleotidohydrolase | H2O + cAMP ⇌ AMP + H+ | cytosol_0 | 3.1.4.17, 3.1.4.53 | Psychrobacter_sp._S38_bc33__testmultiplegenomes.RAST.CDS.971 | -
GTP phosphohydrolase (vesicle-releasing) | H2O + GTP → Phosphate + GDP + H+ | cytosol_0 | 3.6.1.15, 3.6.1.5, 3.6.5.1 | Psychrobacter_sp._S38_bc33__testmultiplegenomes.RAST.CDS.256 | -
2'-Deoxyadenosine 5'-monophosphate phosphohydrolase | H2O + dAMP → Phosphate + Deoxyadenosine | cytosol_0 | 3.1.3.5 | Psychrobacter_sp._S38_bc33__testmultiplegenomes.RAST.CDS.881 or Psychrobacter_sp._S38_bc33__testmultiplegenomes.RAST.CDS.1822 or Psychrobacter_sp._S38_bc33__testmultiplegenomes.RAST.CDS.1294 | -
Deoxyadenosine aminohydrolase | H2O + H+ + Deoxyadenosine → NH3 + Deoxyinosine | cytosol_0 | 3.5.4.4 | Psychrobacter_sp._S38_bc33__testmultiplegenomes.RAST.CDS.1623 | -
GTP diphosphohydrolase diphosphate forming | H2O + GTP → PPi + 2 H+ + GMP | cytosol_0 | 3.6.1.19, 3.6.1.8 | Psychrobacter_sp._S38_bc33__testmultiplegenomes.RAST.CDS.1234 | -
2 Deoxyguanosine 5 diphosphate oxidized thioredoxin 2 oxidoreductase | GDP + trdrd → H2O + dGDP + trdox | cytosol_0 | 1.17.4.1 | Psychrobacter_sp._S38_bc33__testmultiplegenomes.RAST.CDS.913 or Psychrobacter_sp._S38_bc33__testmultiplegenomes.RAST.CDS.2176 or Psychrobacter_sp._S38_bc33__testmultiplegenomes.RAST.CDS.2181 | -
ATP:(d)GMP phosphotransferase | ATP + H+ + dGMP ⇌ ADP + dGDP | cytosol_0 | 2.7.4.12, 2.7.4.8 | Psychrobacter_sp._S38_bc33__testmultiplegenomes.RAST.CDS.600 | -
ATP dGDP phosphotransferase | ATP + dGDP ⇌ ADP + dGTP | cytosol_0 | 2.7.4.6 | Psychrobacter_sp._S38_bc33__testmultiplegenomes.RAST.CDS.1810 | -
2 Deoxyguanosine 5 triphosphate diphosphohydrolase | H2O + dGTP → PPi + 2 H+ + dGMP | cytosol_0 | 3.6.1.-, 3.6.1.19 | Psychrobacter_sp._S38_bc33__testmultiplegenomes.RAST.CDS.1234 | -
2'-Deoxyguanosine 5'-monophosphate phosphohydrolase | H2O + dGMP → Phosphate + Deoxyguanosine | cytosol_0 | 3.1.3.5 | Psychrobacter_sp._S38_bc33__testmultiplegenomes.RAST.CDS.1294 or Psychrobacter_sp._S38_bc33__testmultiplegenomes.RAST.CDS.1822 or Psychrobacter_sp._S38_bc33__testmultiplegenomes.RAST.CDS.881 | -
ATP diphosphohydrolase diphosphate forming | H2O + ATP → PPi + AMP + 2 H+ | cytosol_0 | 3.6.1.8 | Psychrobacter_sp._S38_bc33__testmultiplegenomes.RAST.CDS.1234 | -
5-Hydroxyisourate amidohydrolase | H2O + 5-Hydroxyisourate → H+ + 5-Hydroxy-2-oxo-4-ureido-2,5-dihydro-1H-imidazole-5-carboxylate | cytosol_0 | 3.5.2.17 | Psychrobacter_sp._S38_bc33__testmultiplegenomes.RAST.CDS.2208 | -
rxn04457 | 5-Hydroxy-2-oxo-4-ureido-2,5-dihydro-1H-imidazole-5-carboxylate → CO2 + (R)-Allantoin | cytosol_0 | - | unknown gene | -
5-hydroxy-2-oxo-4-ureido-2,5-dihydro-1H-imidazole-5-carboxylate carboxy-lyase [(S)-allantoin-forming] | H+ + 5-Hydroxy-2-oxo-4-ureido-2,5-dihydro-1H-imidazole-5-carboxylate → CO2 + (S)-(+)-allantoin | cytosol_0 | 4.1.1.97 | Psychrobacter_sp._S38_bc33__testmultiplegenomes.RAST.CDS.2209 | -
Guanine aminohydrolase | H2O + H+ + Guanine → NH3 + XAN | cytosol_0 | 3.5.4.3 | Psychrobacter_sp._S38_bc33__testmultiplegenomes.RAST.CDS.2202 | -
ATP dIDP phosphotransferase | ATP + dIDP ⇌ ADP + dITP | cytosol_0 | 2.7.4.6 | Psychrobacter_sp._S38_bc33__testmultiplegenomes.RAST.CDS.1810 | -
2'-Deoxyinosine-5'-triphosphate pyrophosphohydrolase | H2O + dITP → PPi + 2 H+ + dIMP | cytosol_0 | 3.6.1.-, 3.6.1.19 | Psychrobacter_sp._S38_bc33__testmultiplegenomes.RAST.CDS.848 | -

Genes: Psychrobacter_sp._S38_bc33__testmultiplegenomes.RAST.CDS.260, Psychrobacter_sp._S38_bc33__testmultiplegenomes.RAST.CDS.2626, Psychrobacter_sp._S38_bc33__testmultiplegenomes.RAST.CDS.2473, Psychrobacter_sp._S38_bc33__testmultiplegenomes.RAST.CDS.2221, Psychrobacter_sp._S38_bc33__testmultiplegenomes.RAST.CDS.2285, Psychrobacter_sp._S38_bc33__testmultiplegenomes.RAST.CDS.2200, Psychrobacter_sp._S38_bc33__testmultiplegenomes.RAST.CDS.528, Psychrobacter_sp._S38_bc33__testmultiplegenomes.RAST.CDS.2199, Psychrobacter_sp._S38_bc33__testmultiplegenomes.RAST.CDS.848, Psychrobacter_sp._S38_bc33__testmultiplegenomes.RAST.CDS.971, Psychrobacter_sp._S38_bc33__testmultiplegenomes.RAST.CDS.602, Psychrobacter_sp._S38_bc33__testmultiplegenomes.RAST.CDS.1822, Psychrobacter_sp._S38_bc33__testmultiplegenomes.RAST.CDS.881, Psychrobacter_sp._S38_bc33__testmultiplegenomes.RAST.CDS.1294, Psychrobacter_sp._S38_bc33__testmultiplegenomes.RAST.CDS.1109, Psychrobacter_sp._S38_bc33__testmultiplegenomes.RAST.CDS.2205, Psychrobacter_sp._S38_bc33__testmultiplegenomes.RAST.CDS.2159, Psychrobacter_sp._S38_bc33__testmultiplegenomes.RAST.CDS.1810, Psychrobacter_sp._S38_bc33__testmultiplegenomes.RAST.CDS.1809, Psychrobacter_sp._S38_bc33__testmultiplegenomes.RAST.CDS.2724, Psychrobacter_sp._S38_bc33__testmultiplegenomes.RAST.CDS.600, Psychrobacter_sp._S38_bc33__testmultiplegenomes.RAST.CDS.1278, Psychrobacter_sp._S38_bc33__testmultiplegenomes.RAST.CDS.1974, Psychrobacter_sp._S38_bc33__testmultiplegenomes.RAST.CDS.1442, Psychrobacter_sp._S38_bc33__testmultiplegenomes.RAST.CDS.820, Psychrobacter_sp._S38_bc33__testmultiplegenomes.RAST.CDS.2646, Psychrobacter_sp._S38_bc33__testmultiplegenomes.RAST.CDS.2176, Psychrobacter_sp._S38_bc33__testmultiplegenomes.RAST.CDS.2181, Psychrobacter_sp._S38_bc33__testmultiplegenomes.RAST.CDS.1535, Psychrobacter_sp._S38_bc33__testmultiplegenomes.RAST.CDS.454, Psychrobacter_sp._S38_bc33__testmultiplegenomes.RAST.CDS.853, Psychrobacter_sp._S38_bc33__testmultiplegenomes.RAST.CDS.852, Psychrobacter_sp._S38_bc33__testmultiplegenomes.RAST.CDS.856, Psychrobacter_sp._S38_bc33__testmultiplegenomes.RAST.CDS.851, Psychrobacter_sp._S38_bc33__testmultiplegenomes.RAST.CDS.854, Psychrobacter_sp._S38_bc33__testmultiplegenomes.RAST.CDS.855, Psychrobacter_sp._S38_bc33__testmultiplegenomes.RAST.CDS.449, Psychrobacter_sp._S38_bc33__testmultiplegenomes.RAST.CDS.2204, Psychrobacter_sp._S38_bc33__testmultiplegenomes.RAST.CDS.2820, Psychrobacter_sp._S38_bc33__testmultiplegenomes.RAST.CDS.256, Psychrobacter_sp._S38_bc33__testmultiplegenomes.RAST.CDS.1234, Psychrobacter_sp._S38_bc33__testmultiplegenomes.RAST.CDS.1337, Psychrobacter_sp._S38_bc33__testmultiplegenomes.RAST.CDS.913, Psychrobacter_sp._S38_bc33__testmultiplegenomes.RAST.CDS.2208, Psychrobacter_sp._S38_bc33__testmultiplegenomes.RAST.CDS.2202, Psychrobacter_sp._S38_bc33__testmultiplegenomes.RAST.CDS.1441, Psychrobacter_sp._S38_bc33__testmultiplegenomes.RAST.CDS.450, Psychrobacter_sp._S38_bc33__testmultiplegenomes.RAST.CDS.1623, Psychrobacter_sp._S38_bc33__testmultiplegenomes.RAST.CDS.2209